Vitamin B6 metabolism in an organism or community that the file does not name
Subsystem of B. uniformis H1 (complicatedZ/CGP), a genome-scale metabolic model of an organism or community that the file does not name. It holds 10 reactions and 7 genes.
The model file names no subsystems; reactions are grouped by the subsystem or pathway that their identifiers have in BiGG, VMH, KEGG or MetaCyc, so a group may be only a fragment of its pathway.

1. pyridoxine 5'-phosphate synthase (rxn04070_c0), EC 2.6.99.2
   1-deoxy-D-xylulose5-phosphate + 3-Amino-2-oxopropyl phosphate → 2 H2O + Phosphate + H+ + Pyridoxine phosphate  (cytosol)
   Genes: FBJFAGJM_02718

2. Pyridoxine 5-phosphate:oxygen oxidoreductase (deaminating) (rxn00209_c0), EC 1.4.3.5
   O2 + Pyridoxine phosphate → Pyridoxal phosphate + H2O2  (cytosol)
   Genes: FBJFAGJM_01011

3. NAD-dependent threonine 4-phosphate dehydrogenase (rxn03951_c0), EC 1.1.1.262
   NAD + 4-(Phosphonooxy)-threonine ⇌ NADH + H+ + 2-Amino-3-oxo-4-phosphonooxybutyrate  (cytosol)
   Genes: FBJFAGJM_02340

4. 4-phospho-D-erythronate:NAD+ 2-oxidoreductase (rxn02939_c0), EC 1.1.1.290
   NAD + 4-Phosphoerythronate ⇌ NADH + H+ + 2-Oxo-3-hydroxy-4-phosphobutanoate  (cytosol)
   Genes: FBJFAGJM_03169

5. O-Phospho-4-hydroxy-L-threonine:2-oxoglutarate aminotransferase (rxn03445_c0), EC 2.6.1.52
   2-Oxoglutarate + 4-(Phosphonooxy)-threonine ⇌ L-Glutamate + 2-Oxo-3-hydroxy-4-phosphobutanoate  (cytosol)
   Genes: FBJFAGJM_01116

6. ATP:pyridoxal 5'-phosphotransferase (rxn00124_c0), EC 2.7.1.35
   ATP + Pyridoxal → ADP + Pyridoxal phosphate + H+  (cytosol)
   Genes: FBJFAGJM_00697

7. O-Phospho-4-hydroxy-L-threonine phospho-lyase (adding water) (rxn03446_c0), EC 4.2.3.1
   H2O + 4-(Phosphonooxy)-threonine → Phosphate + 4-Hydroxy-L-threonine  (cytosol)
   Genes: FBJFAGJM_00323

8. ATP:pyridoxine 5'-phosphotransferase (rxn01396_c0), EC 2.7.1.-, 2.7.1.35
   ATP + Pyridoxol → ADP + H+ + Pyridoxine phosphate  (cytosol)
   Genes: FBJFAGJM_00697

9. ATP:pyridoxal 5'-phosphotransferase (rxn01807_c0), EC 2.7.1.35
   ATP + PM → ADP + H+ + Pyridoxamine phosphate  (cytosol)
   Genes: FBJFAGJM_00697

10. Pyridoxamine-5'-phosphate:oxygen oxidoreductase (deaminating) (rxn00208_c0), EC 1.4.3.5
   H2O + O2 + Pyridoxamine phosphate → NH3 + Pyridoxal phosphate + H2O2  (cytosol)
   Genes: FBJFAGJM_01011